De Novo Triacylglycerol Biosynthesis TG(22:4(7Z,10Z,13Z,16Z)/18:1(11Z)/22:4(7Z,10Z,13Z,16Z)) (PW175492)

Organism: Rattus norvegicus
Category: Metabolic
Propagated by homology from PW026166

Reactions among these elements
1. Dihydroxyacetone phosphate + NADH => Glycerol 3-phosphate + NAD; enzyme: Glycerol-3-phosphate dehydrogenase [NAD(+)], cytoplasmic
2. Adrenoyl-CoA + Glycerol 3-phosphate => Coenzyme A + LysoPA(22:4(7Z,10Z,13Z,16Z)/0:0); enzyme: Glycerol-3-phosphate acyltransferase (Gpat2)
3. LysoPA(22:4(7Z,10Z,13Z,16Z)/0:0) + cis-Vaccenoyl-CoA => Coenzyme A + PA(22:4(7Z,10Z,13Z,16Z)/18:1(11Z)); enzyme: 1-Acyl-sn-glycerol-3-phosphate acyltransferase
4. PA(22:4(7Z,10Z,13Z,16Z)/18:1(11Z)) + Water => DG(22:4(7Z,10Z,13Z,16Z)/18:1(11Z)/0:0) + Phosphate; enzyme: Phosphatidate phosphatase
5. DG(22:4(7Z,10Z,13Z,16Z)/18:1(11Z)/0:0) + Adrenoyl-CoA => TG(22:4(7Z,10Z,13Z,16Z)/18:1(11Z)/22:4(7Z,10Z,13Z,16Z)) + Coenzyme A; enzyme: Diacylglycerol O-acyltransferase

Proteins
Glycerol-3-phosphate dehydrogenase [NAD(+)], cytoplasmic (Gpd1, Q5I0F4)

Metabolites
Adrenoyl-CoA; cis-Vaccenoyl-CoA; Coenzyme A; DG(22:4(7Z,10Z,13Z,16Z)/18:1(11Z)/0:0); Dihydroxyacetone phosphate; Glycerol 3-phosphate; Hydrogen Ion; LysoPA(22:4(7Z,10Z,13Z,16Z)/0:0); NAD; NADH; PA(22:4(7Z,10Z,13Z,16Z)/18:1(11Z)); Phosphate; TG(22:4(7Z,10Z,13Z,16Z)/18:1(11Z)/22:4(7Z,10Z,13Z,16Z)); Water

Description
A triglyceride (TG, triacylglycerol, TAG, or triacylglyceride) is an ester derived from glycerol and three fatty acids. Triglycerides are the main constituents of body fat in humans and other animals, as well as vegetable fat. They are also present in the blood to enable the bidirectional transference of adipose fat and blood glucose from the liver, and are a major component of human skin oils. (Wikipedia) De novo biosynthesis of triglycerides is also known as the phosphatidic acid pathway, and it is mainly associated with the liver and adipose tissue. All membrane-localized enzymes are coloured dark green in the image. First, dihydroxyacetone phosphate (or glycerone phosphate) from glycolysis is used by the cytosolic enzyme glycerol-3-phosphate dehydrogenase [NAD(+)] to synthesize sn-glycerol 3-phosphate. Second, the mitochondrial outer membrane enzyme glycerol-3-phosphate acyltransferase esterifies an acyl-group to the sn-1 position of sn-glycerol 3-phosphate to form 1-acyl-sn-glycerol 3-phosphate (lysophosphatidic acid or LPA). The next three steps are localized to the endoplasmic reticulum membrane. The enzyme 1-acyl-sn-glycerol-3-phosphate acyltransferase converts LPA into phosphatidic acid (1,2-diacyl-sn-glycerol 3-phosphate) by esterifying an acyl-group to the sn-2 position of the glycerol backbone. Next, magnesium-dependent phosphatidate phosphatase catalyzes the conversion of phosphatidic acid into diacylglycerol. Last, the enzyme diacylglycerol O-acyltransferase synthesizes triacylglycerol from diacylglycerol and a fatty acyl-CoA.